One subsystem of AGORA2 Staphylococcus aureus M0173, a genome-scale metabolic model of Staphylococcus aureus M0173, version 2.01: 14 reactions and 13 genes.

1. 3,4-Dihydroxy-2-butanone-4-phosphate synthase, EC 4.1.99.12
   D-ribulose 5-phosphate(2-) → 3,4-dihydroxy-2-butanone 4-phosphate + Formate + H+  (cytosol)
   Genes: 1157013.3.2556_6.peg

2. riboflavin synthase, EC 2.5.1.9
   4-(1-D-Ribitylamino)-5-aminouracil + 3,4-dihydroxy-2-butanone 4-phosphate → 6,7-Dimethyl-8-(1-D-ribityl)lumazine + 2 H2O + phosphate  (cytosol)
   Genes: 1157013.3.2555_8.peg

3. riboflavin synthase, EC 2.5.1.9
   2 6,7-Dimethyl-8-(1-D-ribityl)lumazine → 4-(1-D-Ribitylamino)-5-aminouracil + Riboflavin  (cytosol)
   Genes: 1157013.3.2557_10.peg

4. Riboflavin Kinase, EC 2.7.1.26
   ATP + Riboflavin → ADP + FMN + H+  (cytosol)
   Genes: 1157013.3.2064_17_19.peg

5. FMN Adenylyltransferase, EC 2.7.7.2
   ATP + FMN + H+ → FAD + Diphosphate  (cytosol)
   Genes: 1157013.3.2064_17_19.peg

6. FMN reductase, EC 1.5.1.29
   FMN + H+ + NADH → Reduced FMN + NAD+  (cytosol)
   Genes: SWU_RS10000

7. diaminohydroxyphosphoribosylaminopryrimidine deaminase (25drapp), EC 3.5.4.26
   2,5-Diamino-6-(ribosylamino)-4-(3H)-pyrimidinone 5-phosphate + H2O + H+ → 5-Amino-6-(5-phosphoribosylamino)uracil + Ammonium  (cytosol)
   Genes: 1157013.3.2558_2_5.peg

8. 5-amino-6-(5-phosphoribosylamino)uracil reductase, EC 1.1.1.193
   5-Amino-6-(5-phosphoribosylamino)uracil + H+ + NADPH → 5-Amino-6-(5-phosphoribitylamino)uracil + NADP+  (cytosol)
   Genes: 1157013.3.2558_2_5.peg

9. pyrimidine phosphatase, EC 3.1.3.-
   5-Amino-6-(5-phosphoribitylamino)uracil + H2O → 4-(1-D-Ribitylamino)-5-aminouracil + phosphate  (cytosol)
   Genes: 1157013.3.1760.peg

10. Ferroxidase, EC 1.16.3.1
   4 Fe2+ + 4 H+ + O2 → 4 Fe3+ + 2 H2O  (cytosol)
   Genes: SWU_RS05590

11. GTP cyclohydrolase II, EC 3.5.4.25
   GTP + 3 H2O → 2,5-Diamino-6-hydroxy-4-(5-phosphoribosylamino)-pyrimidine + Formate + 2 H+ + Diphosphate  (cytosol)
   Genes: 1157013.3.2556_6.peg

12. diaminohydroxyphosphoribosylaminopyrimidine deaminase, EC 3.5.4.26
   2,5-Diamino-6-hydroxy-4-(5-phosphoribosylamino)-pyrimidine + H2O + H+ → 5-Amino-6-(5-phosphoribosylamino)uracil + Ammonium  (cytosol)
   Genes: SWU_RS16730 and SWU_RS16730

13. GTP diphosphokinase, EC 2.7.6.5
   ATP + GTP → AMP + Guanosine 3-diphosphate 5-triphosphate + H+  (cytosol)
   Genes: SWU_RS16110 or (SWU_RS13020 or SWU_RS07395)

14. 5-Nucleotidase (dTMP), EC 3.1.3.35, 3.1.3.5, 3.1.3.89
   H2O + NMN → phosphate + N-Ribosylnicotinamide  (cytosol)
   Genes: SWU_RS08530

Subsystem: Vitamin B2 metabolism